Cysteine Metabolism in Bacteroides neonati MS4
Subsystem of EMBL GEMs Bacteroides neonati MS4, a genome-scale metabolic model of Bacteroides neonati MS4. It holds 12 reactions and 20 genes.
The model file names no subsystems; reactions are grouped by the subsystem or pathway that their identifiers have in BiGG, VMH, KEGG or MetaCyc, so a group may be only a fragment of its pathway.

- Cys-Gly + H2O -> L-Cysteine + Glycine in the cytosol. Alanyl aminopeptidase (cys-gly) (EC 3.4.13.18), encoded by WP_042368721.1 or WP_042372997.1.
- O-Acetyl-L-serine + Reduced thioredoxin + Thiosulfate <-> Acetate + L-Cysteine + H+ + Sulfite + Oxidized thioredoxin in the cytosol. Cysteine synthase  Thiosulfate (EC 2.5.1.47, 2.5.1.49, 4.2.99.8), encoded by WP_042366406.1.
- L-Cysteine + H2O -> Hydrogen sulfide + Ammonium + Pyruvate in the cytosol. Cysteine Desulfhydrase (EC 4.4.1.8), encoded by WP_042367624.1.
- O-Acetyl-L-serine + Hydrogen sulfide -> Acetate + L-Cysteine + H+ in the cytosol. Cysteine synthase (EC 2.5.1.65), encoded by WP_042366406.1 or WP_042372782.1.
- 2-Oxoglutarate + L-Cysteine <-> L-Glutamate + Mercaptopyruvate in the cytosol. Cysteine transaminase (EC 2.6.1.3), encoded by WP_042373462.1.
- O-Acetyl-L-serine + Hydrogen sulfide -> Acetate + L-Cysteine in the cytosol. Cysteine synthase (EC 2.5.1.47, 2.5.1.65), encoded by WP_042366406.1.
- ATP + GTP + H2O + Sulfate -> Adenosine 5'-phosphosulfate + GDP + Phosphate + Diphosphate in the cytosol. Sulfate adenyltransferase (EC 2.7.7.4), encoded by WP_042366817.1 or (WP_042367612.1 and WP_042369102.1) or (WP_042369102.1 and WP_042372687.1) or (WP_042372339.1 and WP_042372687.1).
- Adenosine 5'-phosphosulfate + ATP -> ADP + H+ + 3'-Phosphoadenylyl sulfate in the cytosol. Adenylyl-sulfate kinase (EC 2.7.1.25), encoded by WP_042372337.1 or WP_042373140.1 or (WP_042367612.1 and WP_042369102.1).
- 3'-Phosphoadenylyl sulfate + Reduced thioredoxin -> 2 H+ + Adenosine 3',5'-bisphosphate + Sulfite + Oxidized thioredoxin in the cytosol. Phosphoadenylyl-sulfate reductase (thioredoxin) (EC 1.8.4.8), encoded by WP_042367365.1 or WP_042368035.1 or WP_042368846.1 or WP_042371664.1.
- H2O + Adenosine 3',5'-bisphosphate -> AMP + Phosphate in the cytosol. 3',5'-bisphosphate nucleotidase (EC 3.1.3.7), encoded by WP_042368741.1 or WP_042372333.1.
- Acetyl-CoA + L-Serine <-> O-Acetyl-L-serine + Coenzyme A in the cytosol. Serine O-acetyltransferase (EC 2.3.1.30), encoded by WP_042366287.1.
- O-Acetyl-L-serine + Thiosulfate -> Acetate + S-Sulfo-L-cysteine in the cytosol. O-acetyl-L-serine sulfhydrylase (EC 2.5.1.47), encoded by WP_042366406.1.